Alanine, aspartate and glutamate metabolism in Lactobacillus taiwanensis
Subsystem of Lactobacillus taiwanensis strain 103q (Tjmoutinho/Lactobacillus), a genome-scale metabolic model of Lactobacillus taiwanensis. It holds 9 reactions and 9 genes.
The model file names no subsystems; reactions are grouped by the subsystem or pathway that their identifiers have in BiGG, VMH, KEGG or MetaCyc, so a group may be only a fragment of its pathway.

reaction | equation | compartment | EC | gene rule | PMID
Succinate-semialdehyde:NADP+ oxidoreductase | H2O + NADP + 4-Oxobutanoate → NADPH + Succinate + 2 H+ | cytosol | 1.2.1.16, 1.2.1.79 | 508451_._25_._peg_._1522 | -
N-Acetyl-L-aspartate amidohydrolase | H2O + N-Acetyl-L-aspartate ⇌ Acetate + L-Aspartate | cytosol | 3.5.1.15 | 508451_._25_._peg_._1923 | -
L-aspartate:L-glutamine amido-ligase (AMP-forming) | H2O + ATP + L-Aspartate + L-Glutamine → PPi + AMP + L-Glutamate + 2 H+ + L-Asparagine | cytosol | 6.3.5.4 | 508451_._25_._peg_._1069 | -
L-Glutamate:ammonia ligase (ADP-forming) | ATP + NH3 + L-Glutamate → ADP + Phosphate + L-Glutamine + H+ | cytosol | 6.3.1.2 | 508451_._25_._peg_._945 | -
L-Glutamine amidohydrolase | H2O + L-Glutamine → NH3 + L-Glutamate | cytosol | 3.5.1.2, 3.5.1.38, 6.3.5.4 | 508451_._25_._peg_._499 | -
L-Aspartate:2-oxoglutarate aminotransferase | 2-Oxoglutarate + L-Aspartate ⇌ L-Glutamate + Oxaloacetate | cytosol | 2.6.1.1 | 508451_._25_._peg_._1536 or 508451_._25_._peg_._1537 | -
L-Aspartate:ammonia ligase (AMP-forming) | ATP + NH3 + L-Aspartate → PPi + AMP + 2 H+ + L-Asparagine | cytosol | 6.3.1.1, 6.3.5.4 | 508451_._25_._peg_._1784 | -
Succinate-semialdehyde:NAD+ oxidoreductase | H2O + NAD + 4-Oxobutanoate → NADH + Succinate + 2 H+ | cytosol | 1.2.1.16, 1.2.1.24 | 508451_._25_._peg_._1522 | -
Carbon-dioxide:ammonia ligase (ADP-forming,carbamate-phosphorylating) | H2O + 2 ATP + CO2 + NH3 ⇌ 2 ADP + Phosphate + 3 H+ + Carbamoylphosphate | cytosol | 6.3.4.16, 6.3.4.16- | 508451_._25_._peg_._605 | -

Genes: 508451_._25_._peg_._1522, 508451_._25_._peg_._1069, 508451_._25_._peg_._1923, 508451_._25_._peg_._1784, 508451_._25_._peg_._945, 508451_._25_._peg_._605, 508451_._25_._peg_._499, 508451_._25_._peg_._1536, 508451_._25_._peg_._1537